2702.499 (emmamglass/bacterialvaginosis_interactions): Valine, leucine and isoleucine biosynthesis
Organism: Gardnerella vaginalis
3 reactions and 3 genes.
The model file names no subsystems; reactions are grouped by the subsystem or pathway that their identifiers have in BiGG, VMH, KEGG or MetaCyc, so a group may be only a fragment of its pathway.
Identifiers like gvg:HMPREF0421_20226 are KEGG genes, often of other species, which seem to stand in for this genome's matching genes.

1. Valine--Pyruvate Aminotransferase, EC 2.6.1.66
   Pyruvate + L-Valine <-> L-Alanine + 3-Methyl-2-oxobutanoate  (cytosol)
   Genes: gvg:HMPREF0421_20226 or gvg:HMPREF0421_20798

2. Acetolactate Synthase, EC 2.2.1.6
   Pyruvate + H+ + 2-Oxobutyrate <-> CO2 + 2-Aceto-2-hydroxybutanoate  (cytosol)
   Genes: gvh:HMPREF9231_0674

3. (S)-2-acetolactate pyruvate-lyase (carboxylating), EC 2.2.1.6, 4.1.3.18
   2 Pyruvate + H+ -> CO2 + (2S)-2-hydroxy-2-methyl-3-oxobutanoate  (cytosol)
   Genes: gvh:HMPREF9231_0674

Genes: gvg:HMPREF0421_20226, gvg:HMPREF0421_20798, gvh:HMPREF9231_0674